A KEGG organism pathway
Organism: Paenibacillus aurantius (Prokaryotes > Bacteria > Bacilli > Paenibacillus)
Projected from a reference pathway through KEGG orthologs, so not all of it need apply to this organism.

Reaction sequence 1
(1) ADP => dADP. dADP + Thioredoxin disulfide + H2O <=> Thioredoxin + ADP (R02017, EC 1.17.4.1). Catalysed by ribonucleoside-diphosphate reductase alpha chain: nrdE (MJA45_18290), MJA45_18905; ribonucleoside-diphosphate reductase beta chain: nrdF (MJA45_18285).
(2) dADP <=> dATP. ATP + dADP <=> ADP + dATP (R01137, EC 2.7.4.6). Catalysed by nucleoside-diphosphate kinase: ndk (MJA45_16775), MJA45_18780.
(3) New starting compound: GDP => dGDP. dGDP + Thioredoxin disulfide + H2O <=> GDP + Thioredoxin (R02019, EC 1.17.4.1). Catalysed by ribonucleoside-diphosphate reductase alpha chain: nrdE, MJA45_18905; ribonucleoside-diphosphate reductase beta chain: nrdF.
(4) dGDP <=> dGTP. ATP + dGDP <=> ADP + dGTP (R01857, EC 2.7.4.6). Catalysed by nucleoside-diphosphate kinase: ndk, MJA45_18780.
(5) New starting compound: CDP => dCDP. dCDP + Thioredoxin disulfide + H2O <=> Thioredoxin + CDP (R02024, EC 1.17.4.1). Catalysed by ribonucleoside-diphosphate reductase alpha chain: nrdE, MJA45_18905; ribonucleoside-diphosphate reductase beta chain: nrdF.
(6) dCDP <=> dCTP. ATP + dCDP <=> ADP + dCTP (R02326, EC 2.7.4.6). Catalysed by nucleoside-diphosphate kinase: ndk, MJA45_18780.
(7) New starting compound: UDP <=> dUDP. dUDP + Thioredoxin disulfide + H2O <=> Thioredoxin + UDP (R02018, EC 1.17.4.1). Catalysed by ribonucleoside-diphosphate reductase alpha chain: nrdE, MJA45_18905; ribonucleoside-diphosphate reductase beta chain: nrdF.
(8) dUDP <=> dUTP. ATP + dUDP <=> ADP + dUTP (R02331, EC 2.7.4.6). Catalysed by nucleoside-diphosphate kinase: ndk, MJA45_18780.

Reaction sequence 2
(1) UDP <=> dUDP. Reaction R02018 (nrdE, MJA45_18905, nrdF), as in step 7 of reaction sequence 1.
(2) dUDP <=> dUTP. Reaction R02331 (ndk, MJA45_18780), as in step 8 of reaction sequence 1.
(3) dUTP => dUMP. dUTP + H2O <=> dUMP + Diphosphate (R02100, EC 3.6.1.23). Catalysed by dUTP diphosphatase: dut (MJA45_12425).
(4) dUMP => dTMP. dUMP + 5,10-Methylenetetrahydrofolate <=> Dihydrofolate + dTMP (R02101, EC 2.1.1.45). Catalysed by thymidylate synthase: MJA45_22130.
(5) dTMP => dTDP. ATP + dTMP <=> ADP + dTDP (R02094, EC 2.7.4.9). Catalysed by dTMP kinase: tmk (MJA45_00815).
(6) dTDP <=> dTTP. ATP + dTDP <=> ADP + dTTP (R02093, EC 2.7.4.6). Catalysed by nucleoside-diphosphate kinase: ndk, MJA45_18780.

Reaction sequence 3
(1) IMP => Xanthosine 5'-phosphate. IMP + NAD+ + H2O <=> Xanthosine 5'-phosphate + NADH + H+ (R01130, EC 1.1.1.205). Catalysed by IMP dehydrogenase: guaB (MJA45_00065).
(2) Xanthosine 5'-phosphate => GMP. ATP + Xanthosine 5'-phosphate + Ammonia <=> AMP + Diphosphate + GMP (R01230, EC 6.3.5.2). Catalysed by GMP synthase (glutamine-hydrolysing): guaA (MJA45_03620). Alternatively: ATP + Xanthosine 5'-phosphate + L-Glutamine + H2O <=> AMP + Diphosphate + GMP + L-Glutamate (R01231, EC 6.3.5.2). Catalysed by GMP synthase (glutamine-hydrolysing): guaA.
(3) GMP <=> GDP. ATP + GMP <=> ADP + GDP (R00332, EC 2.7.4.8). Catalysed by guanylate kinase: gmk (MJA45_11800), MJA45_25690.
(4) GDP <=> GTP. ATP + GDP <=> ADP + GTP (R00330, EC 2.7.4.6). Catalysed by nucleoside-diphosphate kinase: ndk, MJA45_18780.

Reaction sequence 4
(1) UMP <=> UDP. ATP + UMP <=> ADP + UDP (R00158, EC 2.7.4.22). Catalysed by uridylate kinase: pyrH (MJA45_12320), pyrH (MJA45_28300).
(2) UDP <=> UTP. ATP + UDP <=> ADP + UTP (R00156, EC 2.7.4.6). Catalysed by nucleoside-diphosphate kinase: ndk, MJA45_18780.
(3) UTP => CTP. ATP + UTP + Ammonia <=> ADP + Orthophosphate + CTP (R00571, EC 6.3.4.2). Catalysed by CTP synthase: MJA45_26185. Alternatively: ATP + UTP + L-Glutamine + H2O <=> ADP + Orthophosphate + CTP + L-Glutamate (R00573, EC 6.3.4.2). Catalysed by CTP synthase: MJA45_26185.
(4) CTP <=> CDP. ATP + CDP <=> ADP + CTP (R00570, EC 2.7.4.6). Catalysed by nucleoside-diphosphate kinase: ndk, MJA45_18780.

Reaction sequence 5
(1) IMP => N6-(1,2-Dicarboxyethyl)-AMP. GTP + IMP + L-Aspartate <=> GDP + Orthophosphate + N6-(1,2-Dicarboxyethyl)-AMP (R01135, EC 6.3.4.4). Catalysed by adenylosuccinate synthase: MJA45_25370, MJA45_28460.
(2) N6-(1,2-Dicarboxyethyl)-AMP => AMP. N6-(1,2-Dicarboxyethyl)-AMP <=> Fumarate + AMP (R01083, EC 4.3.2.2). Catalysed by adenylosuccinate lyase: purB (MJA45_03650).
(3) AMP <=> ADP. ATP + AMP <=> 2 ADP (R00127, EC 2.7.4.3). Catalysed by adenylate kinase: MJA45_01435.
(4) ADP <=> ATP. ATP + NDP <=> ADP + Nucleoside triphosphate (R00331, EC 2.7.4.6). Catalysed by nucleoside-diphosphate kinase: ndk, MJA45_18780.

Reaction sequence 6 (genes listed for only part of it)
(1) AMP => IMP. Reaction R00181. No gene is listed for this step.
(2) IMP => Inosine. IMP + H2O <=> Inosine + Orthophosphate (R01126, EC 3.1.3.5). Catalysed by 5'-nucleotidase: MJA45_20335.
(3) From the substrate of step 1: AMP => Adenosine. AMP + H2O <=> Adenosine + Orthophosphate (R00183, EC 3.1.3.5). Catalysed by 5'-nucleotidase: MJA45_20335.
(4) Adenosine => Inosine. Adenosine + H2O <=> Inosine + Ammonia (R01560, EC 3.5.4.4). Catalysed by purine-nucleoside/S-methyl-5'-thioadenosine phosphorylase / adenosine deaminase: pgeF (MJA45_11065).
(5) Inosine <=> Hypoxanthine. Inosine + Orthophosphate <=> Hypoxanthine + alpha-D-Ribose 1-phosphate (R01863, EC 2.4.2.1). Catalysed by purine-nucleoside phosphorylase: MJA45_17165, MJA45_17170; purine-nucleoside/S-methyl-5'-thioadenosine phosphorylase / adenosine deaminase: pgeF; purine/pyrimidine-nucleoside phosphorylase: MJA45_22605.
(6) Hypoxanthine => Xanthine. Reaction R01768 or R01769. No gene is listed for this step.
(7) Xanthine => Urate. Reaction R02103 or R02107. No gene is listed for this step.

Reaction sequence 7 (genes listed for only part of it)
(1) GMP => Guanosine. GMP + H2O <=> Guanosine + Orthophosphate (R01227, EC 3.1.3.5). Catalysed by 5'-nucleotidase: MJA45_20335.
(2) Guanosine <=> Guanine. Guanosine + Orthophosphate <=> Guanine + alpha-D-Ribose 1-phosphate (R02147, EC 2.4.2.1). Catalysed by purine-nucleoside phosphorylase: MJA45_17165, MJA45_17170; purine-nucleoside/S-methyl-5'-thioadenosine phosphorylase / adenosine deaminase: pgeF; purine/pyrimidine-nucleoside phosphorylase: MJA45_22605.
(3) Guanine => Xanthine. Guanine + H2O <=> Xanthine + Ammonia (R01676, EC 3.5.4.3). Catalysed by guanine deaminase: MJA45_05425.
(4) Xanthine => Urate. Reaction R02103 or R02107. No gene is listed for this step.

Further reactions
  Adenine <=> AMP. AMP + Diphosphate <=> Adenine + 5-Phospho-alpha-D-ribose 1-diphosphate (R00190, EC 2.4.2.7). Catalysed by adenine phosphoribosyltransferase: MJA45_08265.
  Adenine => Hypoxanthine. Adenine + H2O <=> Hypoxanthine + Ammonia (R01244, EC 3.5.4.2). Catalysed by adenine deaminase: MJA45_02420.
  Hypoxanthine => IMP. IMP + Diphosphate <=> Hypoxanthine + 5-Phospho-alpha-D-ribose 1-diphosphate (R01132, EC 2.4.2.8). Catalysed by hypoxanthine phosphoribosyltransferase: hpt (MJA45_01035).
  dGTP => Deoxyguanosine. dGTP + H2O <=> Deoxyguanosine + Triphosphate (R01856, EC 3.1.5.1). Catalysed by dGTPase: dgt (MJA45_27700).
  dGMP => Deoxyguanosine. dGMP + H2O <=> Deoxyguanosine + Orthophosphate (R01968, EC 3.1.3.5, 3.1.3.89). Catalysed by 5'-nucleotidase: MJA45_20335; 5'-deoxynucleotidase: yfbR (MJA45_20190).
  Deoxyguanosine <=> Guanine. Deoxyguanosine + Orthophosphate <=> Guanine + 2-Deoxy-D-ribose 1-phosphate (R01969, EC 2.4.2.1). Catalysed by purine-nucleoside phosphorylase: MJA45_17165, MJA45_17170.
  Guanine => GMP. GMP + Diphosphate <=> Guanine + 5-Phospho-alpha-D-ribose 1-diphosphate (R01229, EC 2.4.2.22, 2.4.2.8). Catalysed by hypoxanthine phosphoribosyltransferase: hpt; xanthine phosphoribosyltransferase: MJA45_18980, MJA45_25115.
  dGMP <=> dGDP. ATP + dGMP <=> ADP + dGDP (R02090, EC 2.7.4.8). Catalysed by guanylate kinase: gmk, MJA45_25690.
  Uracil => UMP. UMP + Diphosphate <=> Uracil + 5-Phospho-alpha-D-ribose 1-diphosphate (R00966, EC 2.4.2.9). Catalysed by uracil phosphoribosyltransferase: upp (MJA45_00245); pyrimidine operon attenuation protein / uracil phosphoribosyltransferase: pyrR (MJA45_11130).
  UMP => Uridine. UMP + H2O <=> Uridine + Orthophosphate (R00963, EC 3.1.3.5). Catalysed by 5'-nucleotidase: MJA45_20335.
  Uridine => UMP. ATP + Uridine <=> ADP + UMP (R00964, EC 2.7.1.48). Catalysed by uridine kinase: udk (MJA45_27350).
  Uridine => UMP. GTP + Uridine <=> GDP + UMP (R00968, EC 2.7.1.48). Catalysed by uridine kinase: udk.
  Uridine <=> Uracil. Uridine + Orthophosphate <=> Uracil + alpha-D-Ribose 1-phosphate (R01876, EC 2.4.2.2, 2.4.2.3). Catalysed by pyrimidine-nucleoside phosphorylase: MJA45_17155; uridine phosphorylase: MJA45_02655; purine/pyrimidine-nucleoside phosphorylase: MJA45_22605.
  CMP => Cytidine. CMP + H2O <=> Cytidine + Orthophosphate (R00511, EC 3.1.3.5). Catalysed by 5'-nucleotidase: MJA45_20335.
  Cytidine => CMP. ATP + Cytidine <=> ADP + CMP (R00513, EC 2.7.1.48). Catalysed by uridine kinase: udk.
  CMP <=> CDP. ATP + CMP <=> ADP + CDP (R00512, EC 2.7.4.25). Catalysed by CMP/dCMP kinase: cmk (MJA45_16905).
  Cytidine => CMP. GTP + Cytidine <=> GDP + CMP (R00517, EC 2.7.1.48). Catalysed by uridine kinase: udk.
  Cytidine => Uridine. Cytidine + H2O <=> Uridine + Ammonia (R01878, EC 3.5.4.5). Catalysed by cytidine deaminase: cdd (MJA45_10725).
  Cytidine <=> Cytosine. Cytidine + Orthophosphate <=> Cytosine + alpha-D-Ribose 1-phosphate (R02296, EC 2.4.2.2). Catalysed by pyrimidine-nucleoside phosphorylase: MJA45_17155; purine/pyrimidine-nucleoside phosphorylase: MJA45_22605.
  dCMP => dUMP. dCMP + H2O <=> dUMP + Ammonia (R01663, EC 3.5.4.12). Catalysed by dCMP deaminase: MJA45_10475.
  dUMP => dUDP. ATP + dUMP <=> ADP + dUDP (R02098, EC 2.7.4.9). Catalysed by dTMP kinase: tmk.
  dUMP => Deoxyuridine. dUMP + H2O <=> Deoxyuridine + Orthophosphate (R02102, EC 3.1.3.5, 3.1.3.89). Catalysed by 5'-nucleotidase: MJA45_20335; 5'-deoxynucleotidase: yfbR.
  Deoxyuridine => dUMP. ATP + Deoxyuridine <=> ADP + dUMP (R02099, EC 2.7.1.21). Catalysed by thymidine kinase: MJA45_15665.
  dCMP => Deoxycytidine. dCMP + H2O <=> Deoxycytidine + Orthophosphate (R01664, EC 3.1.3.5, 3.1.3.89). Catalysed by 5'-nucleotidase: MJA45_20335; 5'-deoxynucleotidase: yfbR.
  dCMP <=> dCDP. ATP + dCMP <=> ADP + dCDP (R01665, EC 2.7.4.25). Catalysed by CMP/dCMP kinase: cmk.
  Deoxycytidine => Deoxyuridine. Deoxycytidine + H2O <=> Deoxyuridine + Ammonia (R02485, EC 3.5.4.5). Catalysed by cytidine deaminase: cdd.
  dTMP => Thymidine. dTMP + H2O <=> Thymidine + Orthophosphate (R01569, EC 3.1.3.5, 3.1.3.89). Catalysed by 5'-nucleotidase: MJA45_20335; 5'-deoxynucleotidase: yfbR.
  Thymidine => dTMP. ATP + Thymidine <=> ADP + dTMP (R01567, EC 2.7.1.21). Catalysed by thymidine kinase: MJA45_15665.
  Thymidine <=> Thymine. Thymidine + Orthophosphate <=> Thymine + 2-Deoxy-D-ribose 1-phosphate (R01570, EC 2.4.2.2). Catalysed by pyrimidine-nucleoside phosphorylase: MJA45_17155; purine/pyrimidine-nucleoside phosphorylase: MJA45_22605.
  dTTP => dTMP. dTTP + H2O <=> dTMP + Diphosphate (R11323, EC 3.6.1.-). Catalysed by nucleoside triphosphate pyrophosphatase: MJA45_08060.
  Adenosine <=> Adenine. Adenosine + Orthophosphate <=> Adenine + alpha-D-Ribose 1-phosphate (R01561, EC 2.4.2.1). Catalysed by purine-nucleoside phosphorylase: MJA45_17165, MJA45_17170; purine-nucleoside/S-methyl-5'-thioadenosine phosphorylase / adenosine deaminase: pgeF; purine/pyrimidine-nucleoside phosphorylase: MJA45_22605.
  Xanthine => Xanthosine 5'-phosphate. Xanthosine 5'-phosphate + Diphosphate <=> Xanthine + 5-Phospho-alpha-D-ribose 1-diphosphate (R02142, EC 2.4.2.22, 2.4.2.8). Catalysed by hypoxanthine phosphoribosyltransferase: hpt; xanthine phosphoribosyltransferase: MJA45_18980, MJA45_25115.
  Xanthosine 5'-phosphate => Xanthosine. Xanthosine 5'-phosphate + H2O <=> Xanthosine + Orthophosphate (R02719, EC 3.1.3.5). Catalysed by 5'-nucleotidase: MJA45_20335.
  Xanthosine <=> Xanthine. Xanthosine + Orthophosphate <=> Xanthine + alpha-D-Ribose 1-phosphate (R02297, EC 2.4.2.1). Catalysed by purine-nucleoside phosphorylase: MJA45_17165, MJA45_17170; purine/pyrimidine-nucleoside phosphorylase: MJA45_22605.
  ATP => ADP. ATP + H2O <=> ADP + Orthophosphate (R00086, EC 3.6.1.15). Catalysed by nucleoside-triphosphatase: MJA45_02155.
  UTP => UMP. UTP + H2O <=> UMP + Diphosphate (R00662, EC 3.6.1.-). Catalysed by nucleoside triphosphate pyrophosphatase: MJA45_08060.
  CTP => CMP. CTP + H2O <=> CMP + Diphosphate (R00515, EC 3.6.1.-). Catalysed by nucleoside triphosphate pyrophosphatase: MJA45_08060.
  XTP => Xanthosine 5'-phosphate. XTP + H2O <=> Xanthosine 5'-phosphate + Diphosphate (R02720, EC 3.6.1.66). Catalysed by XTP/dITP diphosphohydrolase: MJA45_07805.
  dIDP <=> dITP. ATP + dIDP <=> ADP + dITP (R03530, EC 2.7.4.6). Catalysed by nucleoside-diphosphate kinase: ndk, MJA45_18780.
  dITP => 2'-Deoxyinosine 5'-phosphate. dITP + H2O <=> 2'-Deoxyinosine 5'-phosphate + Diphosphate (R03531, EC 3.6.1.66). Catalysed by XTP/dITP diphosphohydrolase: MJA45_07805.
  2'-Deoxyinosine 5'-phosphate => Deoxyinosine. 2'-Deoxyinosine 5'-phosphate + H2O <=> Deoxyinosine + Orthophosphate (R12958, EC 3.1.3.5, 3.1.3.89). Catalysed by 5'-nucleotidase: MJA45_20335; 5'-deoxynucleotidase: yfbR.
  Deoxyinosine <=> Hypoxanthine. Deoxyinosine + Orthophosphate <=> Hypoxanthine + 2-Deoxy-D-ribose 1-phosphate (R02748, EC 2.4.2.1). Catalysed by purine-nucleoside phosphorylase: MJA45_17165, MJA45_17170.
  IDP <=> ITP. ATP + IDP <=> ADP + ITP (R00722, EC 2.7.4.6). Catalysed by nucleoside-diphosphate kinase: ndk, MJA45_18780.
  dAMP <=> dADP. ATP + dAMP <=> ADP + dADP (R01547, EC 2.7.4.3). Catalysed by adenylate kinase: MJA45_01435.
  dAMP => Deoxyadenosine. dAMP + H2O <=> Deoxyadenosine + Orthophosphate (R02088, EC 3.1.3.5, 3.1.3.89). Catalysed by 5'-nucleotidase: MJA45_20335; 5'-deoxynucleotidase: yfbR.
  Deoxyadenosine <=> Adenine. Deoxyadenosine + Orthophosphate <=> Adenine + 2-Deoxy-D-ribose 1-phosphate (R02557, EC 2.4.2.1). Catalysed by purine-nucleoside phosphorylase: MJA45_17165, MJA45_17170.

The pathway described above: Nucleotide metabolism - Paenibacillus aurantius
KEGG pathway paun01232
Class: Pathway map

Modules complete in this genome
  Adenine ribonucleotide biosynthesis, IMP => ADP,ATP (M00049)
  Guanine ribonucleotide biosynthesis, IMP => GDP,GTP (M00050)
  Pyrimidine ribonucleotide biosynthesis, UMP => UDP/UTP,CDP/CTP (M00052)
  Deoxyribonucleotide biosynthesis, ADP/GDP/CDP/UDP => dATP/dGTP/dCTP/dUTP (M00053)
  Pyrimidine deoxyribonucleotide biosynthesis, UDP => dTTP (M00938)
